Pyruvate metabolism in Homo sapiens
Subsystem of ecModel_batch (SysBioChalmers/EnzymeConstrained_humanModels), a genome-scale metabolic model of Homo sapiens. It holds 92 reactions and 32 genes.

1. (arm)
   acetaldehyde + H2O + NAD+ => pmet_HMR_1568  (cytosol)
   Genes: ALDH3B1 or ALDH1A3

2. (No1)
   6.132e-06 prot_P43353 [extracellular] + pmet_HMR_1568 [cytosol] => acetate [cytosol] + 2 H+ [cytosol] + NADH [cytosol]
   Genes: ALDH3B1

3. (No2)
   6.132e-06 prot_P47895 [extracellular] + pmet_HMR_1568 [cytosol] => acetate [cytosol] + 2 H+ [cytosol] + NADH [cytosol]
   Genes: ALDH1A3

4. (arm)
   malate + NAD+ => pmet_HMR_4087  (mitochondria)
   Genes: ME2 or ME3

5. (No1)
   pmet_HMR_4087 [mitochondria] + 5.0505e-06 prot_P23368 [extracellular] => CO2 [mitochondria] + NADH [mitochondria] + pyruvate [mitochondria]
   Genes: ME2

6. (No1)
   ATP [mitochondria] + HCO3- [mitochondria] + pyruvate [mitochondria] + 0.00099206 prot_P11498 [extracellular] => ADP [mitochondria] + H+ [mitochondria] + OAA [mitochondria] + Pi [mitochondria]
   Genes: PC

7. (No1)
   GTP [mitochondria] + OAA [mitochondria] + 5.144e-06 prot_Q16822 [extracellular] => CO2 [mitochondria] + GDP [mitochondria] + PEP [mitochondria]
   Genes: PCK2

8. (arm)
   H+ + NADH + pyruvate => pmet_HMR_4280  (mitochondria)
   Genes: LDHB or LDHA or UEVLD

9. (No1)
   1.0046e-06 prot_P07195 [extracellular] + pmet_HMR_4280 [mitochondria] => L-lactate [mitochondria] + NAD+ [mitochondria]
   Genes: LDHB

10. (reversible) (arm)
   L-lactate + NAD+ => pmet_HMR_4280_REV  (mitochondria)
   Genes: LDHB or LDHA or UEVLD

11. (reversible) (No1)
   4.6296e-06 prot_P07195 [extracellular] + pmet_HMR_4280_REV [mitochondria] => H+ [mitochondria] + NADH [mitochondria] + pyruvate [mitochondria]
   Genes: LDHB

12. (reversible) (No2)
   4.6296e-06 prot_P00338 [extracellular] + pmet_HMR_4280_REV [mitochondria] => H+ [mitochondria] + NADH [mitochondria] + pyruvate [mitochondria]
   Genes: LDHA

13. (reversible) (No3)
   4.6296e-06 prot_Q8IX04 [extracellular] + pmet_HMR_4280_REV [mitochondria] => H+ [mitochondria] + NADH [mitochondria] + pyruvate [mitochondria]
   Genes: UEVLD

14. (No2)
   1.0046e-06 prot_P00338 [extracellular] + pmet_HMR_4280 [mitochondria] => L-lactate [mitochondria] + NAD+ [mitochondria]
   Genes: LDHA

15. (No3)
   1.0046e-06 prot_Q8IX04 [extracellular] + pmet_HMR_4280 [mitochondria] => L-lactate [mitochondria] + NAD+ [mitochondria]
   Genes: UEVLD

16. (No2)
   pmet_HMR_4087 [mitochondria] + 5.4466e-06 prot_Q16798 [extracellular] => CO2 [mitochondria] + NADH [mitochondria] + pyruvate [mitochondria]
   Genes: ME3

17. (arm)
   malate + NADP+ => pmet_HMR_4089  (cytosol)
   Genes: RWDD2A or ME1

18. (No1)
   pmet_HMR_4089 [cytosol] + 2.0455e-06 prot_Q9UIY3 [extracellular] => CO2 [cytosol] + NADPH [cytosol] + pyruvate [cytosol]
   Genes: RWDD2A

19. (reversible) (No1)
   H+ [cytosol] + NADH [cytosol] + pyruvate [cytosol] + 1.8519e-07 prot_Q86WU2 [extracellular] => D-lactate [cytosol] + NAD+ [cytosol]
   Genes: LDHD

20. (arm)
   D-lactate [cytosol] + 2 ferricytochrome C [mitochondria] => pmet_HMR_3859 [cytosol]
   Genes: LDHD or CYB5D1

21. (No1)
   pmet_HMR_3859 [cytosol] + 1.8519e-07 prot_Q86WU2 [extracellular] => 2 ferrocytochrome C [mitochondria] + 2 H+ [cytosol] + pyruvate [cytosol]
   Genes: LDHD

22. (No2)
   pmet_HMR_3859 [cytosol] + 1.8519e-07 prot_Q6P9G0 [extracellular] => 2 ferrocytochrome C [mitochondria] + 2 H+ [cytosol] + pyruvate [cytosol]
   Genes: CYB5D1

23. (No1)
   D-lactate [cytosol] + NAD+ [cytosol] + 1.8519e-07 prot_Q86WU2 [extracellular] => H+ [cytosol] + NADH [cytosol] + pyruvate [cytosol]
   Genes: LDHD

24. (No2)
   pmet_HMR_4089 [cytosol] + 2.0455e-06 prot_P48163 [extracellular] => CO2 [cytosol] + NADPH [cytosol] + pyruvate [cytosol]
   Genes: ME1

25. (arm)
   malate + NADP+ => pmet_HMR_4091  (mitochondria)
   Genes: ME2 or ME3

26. (No1)
   5.0505e-06 prot_P23368 [extracellular] + pmet_HMR_4091 [mitochondria] => CO2 [mitochondria] + NADPH [mitochondria] + pyruvate [mitochondria]
   Genes: ME2

27. (No2)
   2.0455e-06 prot_Q16798 [extracellular] + pmet_HMR_4091 [mitochondria] => CO2 [mitochondria] + NADPH [mitochondria] + pyruvate [mitochondria]
   Genes: ME3

28. (No1)
   CDP [cytosol] + H+ [cytosol] + PEP [cytosol] + 2.3501e-07 prot_P14618 [extracellular] => CTP [cytosol] + pyruvate [cytosol]
   Genes: PKM

29. (arm)
   H2O + lactaldehyde + NAD+ => pmet_HMR_8506  (mitochondria)
   Genes: ALDH3A2 or ALDH2 or ALDH1B1 or ALDH9A1 or ALDH7A1

30. (No1)
   7.9365e-05 prot_P51648 [extracellular] + pmet_HMR_8506 [mitochondria] => 2 H+ [mitochondria] + L-lactate [mitochondria] + NADH [mitochondria]
   Genes: ALDH3A2

31. (No2)
   7.9365e-05 prot_P05091 [extracellular] + pmet_HMR_8506 [mitochondria] => 2 H+ [mitochondria] + L-lactate [mitochondria] + NADH [mitochondria]
   Genes: ALDH2

32. (No3)
   7.9365e-05 prot_P30837 [extracellular] + pmet_HMR_8506 [mitochondria] => 2 H+ [mitochondria] + L-lactate [mitochondria] + NADH [mitochondria]
   Genes: ALDH1B1

33. (No4)
   7.9365e-05 prot_P49189 [extracellular] + pmet_HMR_8506 [mitochondria] => 2 H+ [mitochondria] + L-lactate [mitochondria] + NADH [mitochondria]
   Genes: ALDH9A1

34. (No5)
   7.9365e-05 prot_P49419 [extracellular] + pmet_HMR_8506 [mitochondria] => 2 H+ [mitochondria] + L-lactate [mitochondria] + NADH [mitochondria]
   Genes: ALDH7A1

35. (arm)
   (R)-S-lactoylglutathione + H2O => pmet_HMR_8511  (mitochondria)
   Genes: HAGH or HAGHL

36. (No1)
   1.5964e-07 prot_Q16775 [extracellular] + pmet_HMR_8511 [mitochondria] => D-lactate [mitochondria] + GSH [mitochondria] + H+ [mitochondria]
   Genes: HAGH

37. (No2)
   1.5964e-07 prot_Q6PII5 [extracellular] + pmet_HMR_8511 [mitochondria] => D-lactate [mitochondria] + GSH [mitochondria] + H+ [mitochondria]
   Genes: HAGHL

38. (No1)
   DHAP [cytosol] + 4.085e-05 prot_Q13825 [extracellular] => methylglyoxal [cytosol] + Pi [cytosol]
   Genes: AUH

39. (arm)
   GSH + methylglyoxal => pmet_HMR_3853  (cytosol)
   Genes: GLO1 or GLOD4

40. (No1)
   pmet_HMR_3853 [cytosol] + 2.4582e-07 prot_Q04760 [extracellular] => (R)-S-lactoylglutathione [cytosol]
   Genes: GLO1

41. (arm)
   (R)-S-lactoylglutathione + H2O => pmet_HMR_3857  (cytosol)
   Genes: HAGH or HAGHL

42. (No1)
   pmet_HMR_3857 [cytosol] + 1.5964e-07 prot_Q16775 [extracellular] => D-lactate [cytosol] + GSH [cytosol] + H+ [cytosol]
   Genes: HAGH

43. (reversible) (arm)
   D-lactaldehyde + GSH + NAD+ => pmet_HMR_8502_REV  (cytosol)
   Genes: ADHFE1 or ADH5

44. (reversible) (No1)
   0.0064977 prot_Q8IWW8 [extracellular] + pmet_HMR_8502_REV [cytosol] => (R)-S-lactoylglutathione [cytosol] + H+ [cytosol] + NADH [cytosol]
   Genes: ADHFE1

45. (arm)
   (R)-S-lactoylglutathione + H+ + NADH => pmet_HMR_8502  (cytosol)
   Genes: ADHFE1 or ADH5

46. (No1)
   0.0064977 prot_Q8IWW8 [extracellular] + pmet_HMR_8502 [cytosol] => D-lactaldehyde [cytosol] + GSH [cytosol] + NAD+ [cytosol]
   Genes: ADHFE1

47. (arm)
   D-lactaldehyde + H2O + NAD+ => pmet_HMR_8504  (cytosol)
   Genes: ALDH3A2 or ALDH2 or ALDH1B1 or ALDH9A1 or ALDH7A1

48. (No1)
   7.9365e-05 prot_P51648 [extracellular] + pmet_HMR_8504 [cytosol] => D-lactate [cytosol] + 2 H+ [cytosol] + NADH [cytosol]
   Genes: ALDH3A2

49. (No2)
   7.9365e-05 prot_P05091 [extracellular] + pmet_HMR_8504 [cytosol] => D-lactate [cytosol] + 2 H+ [cytosol] + NADH [cytosol]
   Genes: ALDH2

50. (No3)
   7.9365e-05 prot_P30837 [extracellular] + pmet_HMR_8504 [cytosol] => D-lactate [cytosol] + 2 H+ [cytosol] + NADH [cytosol]
   Genes: ALDH1B1

51. (No4)
   7.9365e-05 prot_P49189 [extracellular] + pmet_HMR_8504 [cytosol] => D-lactate [cytosol] + 2 H+ [cytosol] + NADH [cytosol]
   Genes: ALDH9A1

52. (No5)
   7.9365e-05 prot_P49419 [extracellular] + pmet_HMR_8504 [cytosol] => D-lactate [cytosol] + 2 H+ [cytosol] + NADH [cytosol]
   Genes: ALDH7A1

53. (arm)
   D-lactaldehyde + H+ + NADPH => pmet_HMR_8509  (cytosol)
   Genes: AKR7A2 or AKR1B1 or AKR1A1

54. (No1)
   1.5518e-06 prot_O43488 [extracellular] + pmet_HMR_8509 [cytosol] => NADP+ [cytosol] + propane-1,2-diol [cytosol]
   Genes: AKR7A2

55. (arm)
   NAD+ + propane-1,2-diol => pmet_HMR_8507  (cytosol)
   Genes: ADHFE1 or PTGR3 or ADH5

56. (No1)
   0.0064977 prot_Q8IWW8 [extracellular] + pmet_HMR_8507 [cytosol] => D-lactaldehyde [cytosol] + H+ [cytosol] + NADH [cytosol]
   Genes: ADHFE1

57. (No2)
   0.00057249 prot_Q8N4Q0 [extracellular] + pmet_HMR_8507 [cytosol] => D-lactaldehyde [cytosol] + H+ [cytosol] + NADH [cytosol]
   Genes: PTGR3

58. (No3)
   1.5288e-07 prot_P11766 [extracellular] + pmet_HMR_8507 [cytosol] => D-lactaldehyde [cytosol] + H+ [cytosol] + NADH [cytosol]
   Genes: ADH5

59. (arm)
   NAD+ + propane-1,2-diol => pmet_HMR_8508  (cytosol)
   Genes: ADHFE1 or PTGR3 or ADH5

60. (No1)
   0.0064977 prot_Q8IWW8 [extracellular] + pmet_HMR_8508 [cytosol] => H+ [cytosol] + lactaldehyde [cytosol] + NADH [cytosol]
   Genes: ADHFE1

61. (arm)
   H+ + lactaldehyde + NADPH => pmet_HMR_3855  (cytosol)
   Genes: AKR1B1 or AKR1B10

62. (No1)
   1.9425e-06 prot_P15121 [extracellular] + pmet_HMR_3855 [cytosol] => NADP+ [cytosol] + propane-1,2-diol [cytosol]
   Genes: AKR1B1

63. (No2)
   1.5518e-06 prot_O60218 [extracellular] + pmet_HMR_3855 [cytosol] => NADP+ [cytosol] + propane-1,2-diol [cytosol]
   Genes: AKR1B10

64. (arm)
   H2O + lactaldehyde + NAD+ => pmet_HMR_8503  (cytosol)
   Genes: ALDH3B1 or ALDH3A2 or ALDH9A1 or ALDH7A1 or ALDH1A3

65. (No1)
   6.132e-06 prot_P43353 [extracellular] + pmet_HMR_8503 [cytosol] => 2 H+ [cytosol] + L-lactate [cytosol] + NADH [cytosol]
   Genes: ALDH3B1

66. (arm)
   2 ferricytochrome C [mitochondria] + L-lactate [cytosol] => pmet_HMR_8514 [mitochondria]
   Genes: LDHD or CYB5D1

67. (No1)
   0.0023803 prot_Q86WU2 [extracellular] + pmet_HMR_8514 [mitochondria] => 2 ferrocytochrome C [mitochondria] + 2 H+ [cytosol] + pyruvate [cytosol]
   Genes: LDHD

68. (No2)
   0.0023803 prot_Q6P9G0 [extracellular] + pmet_HMR_8514 [mitochondria] => 2 ferrocytochrome C [mitochondria] + 2 H+ [cytosol] + pyruvate [cytosol]
   Genes: CYB5D1

69. (No2)
   7.9365e-05 prot_P51648 [extracellular] + pmet_HMR_8503 [cytosol] => 2 H+ [cytosol] + L-lactate [cytosol] + NADH [cytosol]
   Genes: ALDH3A2

70. (No3)
   7.9365e-05 prot_P49189 [extracellular] + pmet_HMR_8503 [cytosol] => 2 H+ [cytosol] + L-lactate [cytosol] + NADH [cytosol]
   Genes: ALDH9A1

71. (No4)
   7.9365e-05 prot_P49419 [extracellular] + pmet_HMR_8503 [cytosol] => 2 H+ [cytosol] + L-lactate [cytosol] + NADH [cytosol]
   Genes: ALDH7A1

72. (No5)
   6.132e-06 prot_P47895 [extracellular] + pmet_HMR_8503 [cytosol] => 2 H+ [cytosol] + L-lactate [cytosol] + NADH [cytosol]
   Genes: ALDH1A3

73. (No2)
   0.00057249 prot_Q8N4Q0 [extracellular] + pmet_HMR_8508 [cytosol] => H+ [cytosol] + lactaldehyde [cytosol] + NADH [cytosol]
   Genes: PTGR3

74. (No3)
   1.5288e-07 prot_P11766 [extracellular] + pmet_HMR_8508 [cytosol] => H+ [cytosol] + lactaldehyde [cytosol] + NADH [cytosol]
   Genes: ADH5

75. (No2)
   1.9425e-06 prot_P15121 [extracellular] + pmet_HMR_8509 [cytosol] => NADP+ [cytosol] + propane-1,2-diol [cytosol]
   Genes: AKR1B1

76. (No3)
   2.0276e-05 prot_P14550 [extracellular] + pmet_HMR_8509 [cytosol] => NADP+ [cytosol] + propane-1,2-diol [cytosol]
   Genes: AKR1A1

77. (No2)
   5.4466e-07 prot_P11766 [extracellular] + pmet_HMR_8502 [cytosol] => D-lactaldehyde [cytosol] + GSH [cytosol] + NAD+ [cytosol]
   Genes: ADH5

78. (reversible) (No2)
   1.5288e-07 prot_P11766 [extracellular] + pmet_HMR_8502_REV [cytosol] => (R)-S-lactoylglutathione [cytosol] + H+ [cytosol] + NADH [cytosol]
   Genes: ADH5

79. (No2)
   pmet_HMR_3857 [cytosol] + 1.5964e-07 prot_Q6PII5 [extracellular] => D-lactate [cytosol] + GSH [cytosol] + H+ [cytosol]
   Genes: HAGHL

80. (No2)
   pmet_HMR_3853 [cytosol] + 2.4582e-07 prot_Q9HC38 [extracellular] => (R)-S-lactoylglutathione [cytosol]
   Genes: GLOD4

81. (arm)
   H+ + methylglyoxal + NADH => pmet_HMR_3854  (cytosol)
   Genes: AKR1B1 or AKR1B10

82. (No1)
   0.00064599 prot_P15121 [extracellular] + pmet_HMR_3854 [cytosol] => lactaldehyde [cytosol] + NAD+ [cytosol]
   Genes: AKR1B1

83. (No2)
   5.4466e-07 prot_O60218 [extracellular] + pmet_HMR_3854 [cytosol] => lactaldehyde [cytosol] + NAD+ [cytosol]
   Genes: AKR1B10

84. (arm)
   H+ + methylglyoxal + NADPH => pmet_HMR_8497  (cytosol)
   Genes: AKR7A2 or AKR1B1 or AKR1A1

85. (No1)
   1.5518e-06 prot_O43488 [extracellular] + pmet_HMR_8497 [cytosol] => hydroxyacetone [cytosol] + NADP+ [cytosol]
   Genes: AKR7A2

86. (arm)
   H+ + hydroxyacetone + NADPH => pmet_HMR_8500  (cytosol)
   Genes: AKR7A2 or AKR1B1 or AKR1A1

87. (No1)
   1.5518e-06 prot_O43488 [extracellular] + pmet_HMR_8500 [cytosol] => NADP+ [cytosol] + propane-1,2-diol [cytosol]
   Genes: AKR7A2

88. (No2)
   1.9425e-06 prot_P15121 [extracellular] + pmet_HMR_8500 [cytosol] => NADP+ [cytosol] + propane-1,2-diol [cytosol]
   Genes: AKR1B1

89. (No3)
   4.2735e-05 prot_P14550 [extracellular] + pmet_HMR_8500 [cytosol] => NADP+ [cytosol] + propane-1,2-diol [cytosol]
   Genes: AKR1A1

90. (No2)
   0.00064599 prot_P15121 [extracellular] + pmet_HMR_8497 [cytosol] => hydroxyacetone [cytosol] + NADP+ [cytosol]
   Genes: AKR1B1

91. (No3)
   4.2735e-05 prot_P14550 [extracellular] + pmet_HMR_8497 [cytosol] => hydroxyacetone [cytosol] + NADP+ [cytosol]
   Genes: AKR1A1

92. (No1)
   H+ [cytosol] + methylglyoxal [cytosol] + NADPH [cytosol] + 3.3029e-06 prot_Q9UBQ7 [extracellular] => D-lactaldehyde [cytosol] + NADP+ [cytosol]
   Genes: GRHPR

Genes: ALDH3B1, ALDH1A3, GLO1, GLOD4, AKR1B1, AKR1B10, HAGH, HAGHL, LDHD, CYB5D1, ME2, ME3, RWDD2A, ME1, PCK2, PC, PKM, AKR7A2, AKR1A1, GRHPR, ADHFE1, ADH5, ALDH3A2, ALDH9A1, ALDH7A1, ALDH2, ALDH1B1, PTGR3, AUH, LDHB, LDHA, UEVLD